A KEGG organism pathway
Organism: Bdellovibrio sp. ZAP7 (Prokaryotes > Bacteria > Bdellovibrionota > Bdellovibrio)
The steps and any description are KEGG's general ones. This genome's genes are matched to them by orthology.

Genes
* recJ (DOM22_09000): single-stranded-DNA-specific exonuclease RecJ [K07462; EC 3.1.-.-]
* DOM22_08355: single-stranded DNA-binding protein [K03111]
* DOM22_00015: DNA replication and repair protein RecF [K03629]
* recO (DOM22_03770): DNA repair protein RecO [K03584]
* DOM22_19100: recombination protein RecR [K06187]
* recA (DOM22_02275): recombinase RecA [K03553]
* DOM22_16230: DNA polymerase I [K02335; EC 2.7.7.7]
* ruvA (DOM22_13195): Holliday junction branch migration protein RuvA [K03550]
* DOM22_13190: Holliday junction branch migration DNA helicase RuvB [K03551; EC 5.6.2.4]
* DOM22_13200: crossover junction endodeoxyribonuclease RuvC [K01159; EC 3.1.21.10]
* DOM22_12495: ATP-dependent DNA helicase RecG [K03655; EC 5.6.2.4]
* DOM22_10035: DNA polymerase III subunit alpha [K02337; EC 2.7.7.7]
* dnaN (DOM22_00010): DNA polymerase III subunit beta [K02338; EC 2.7.7.7]
* DOM22_19090: DNA polymerase III subunit gamma/tau [K02343; EC 2.7.7.7]
* holA (DOM22_07815): DNA polymerase III subunit delta [K02340; EC 2.7.7.7]
* DOM22_15090: DNA polymerase III subunit delta' [K02341; EC 2.7.7.7]
* DOM22_03045: exonuclease [K02342; EC 2.7.7.7]
* DOM22_18910: hypothetical protein [K02342; EC 2.7.7.7]
* DOM22_19660: 3'-5' exonuclease [K02342; EC 2.7.7.7]
* DOM22_19930: excinuclease ABC subunit C [K02342; EC 2.7.7.7]
* DOM22_11615: DNA polymerase III subunit epsilon [K02342; EC 2.7.7.7]
* priA (DOM22_19430): primosomal protein N' [K04066; EC 5.6.2.4]

The pathway described above: Homologous recombination - Bdellovibrio sp. ZAP7
KEGG pathway bdz03440
Class: Genetic Information Processing > Replication and repair
